# 2-Oxocarboxylic acid metabolism - Sulfitobacter sp. OXR-159
KEGG pathway sulq01210
Organism: Sulfitobacter sp. OXR-159 (Prokaryotes > Bacteria > Alphaproteobacteria > Sulfitobacter)
Genes are placed on KEGG's reference pathway by orthology. The organism may not use every step.
Only part of this genome's gene assignments is listed here.
Class: Pathway map

[Citrate cycle, first carbon oxidation, oxaloacetate => 2-oxoglutarate (module M00010, complete in this genome)]
1. Oxaloacetate + Acetyl-CoA => Citrate. Reaction R00351.
2. Citrate => Isocitrate. Reaction R01325 then R01900 or R01324.
3. Isocitrate => 2-Oxoglutarate. Isocitrate + NADP+ <=> Oxalosuccinate + NADPH + H+ (R01899, EC 1.1.1.42). Catalysed by isocitrate dehydrogenase: T8A63_08335. Then: Oxalosuccinate <=> 2-Oxoglutarate + CO2 (R00268, EC 1.1.1.42). Catalysed by isocitrate dehydrogenase: T8A63_08335. Alternatively: Isocitrate + NADP+ <=> 2-Oxoglutarate + CO2 + NADPH + H+ (R00267, EC 1.1.1.42). Catalysed by isocitrate dehydrogenase: T8A63_08335.

[Further reactions]
Pyruvate => (S)-2-Acetolactate. (S)-2-Acetolactate + CO2 <=> 2 Pyruvate (R00226, EC 2.2.1.6). Catalysed by acetolactate synthase I/III small subunit: ilvN (T8A63_06405).
(S)-2-Acetolactate <=> 3-Hydroxy-3-methyl-2-oxobutanoic acid (R05071, EC 1.1.1.86). Catalysed by ketol-acid reductoisomerase: ilvC (T8A63_05490).
3-Hydroxy-3-methyl-2-oxobutanoic acid => (R)-2,3-Dihydroxy-3-methylbutanoate. (R)-2,3-Dihydroxy-3-methylbutanoate + NADP+ <=> 3-Hydroxy-3-methyl-2-oxobutanoic acid + NADPH + H+ (R04440, EC 1.1.1.86). Catalysed by ketol-acid reductoisomerase: ilvC.
2-Oxobutanoate => (S)-2-Aceto-2-hydroxybutanoate. Pyruvate + 2-Oxobutanoate <=> (S)-2-Aceto-2-hydroxybutanoate + CO2 (R08648, EC 2.2.1.6). Catalysed by acetolactate synthase I/III small subunit: ilvN.
(S)-2-Aceto-2-hydroxybutanoate <=> (R)-3-Hydroxy-3-methyl-2-oxopentanoate (R05069, EC 1.1.1.86). Catalysed by ketol-acid reductoisomerase: ilvC.
(R)-3-Hydroxy-3-methyl-2-oxopentanoate => (R)-2,3-Dihydroxy-3-methylpentanoate. (R)-2,3-Dihydroxy-3-methylpentanoate + NADP+ <=> (R)-3-Hydroxy-3-methyl-2-oxopentanoate + NADPH + H+ (R05068, EC 1.1.1.86). Catalysed by ketol-acid reductoisomerase: ilvC.
N-Acetyl-L-glutamate 5-phosphate => N-Acetyl-L-glutamate 5-semialdehyde. N-Acetyl-L-glutamate 5-semialdehyde + Orthophosphate + NADP+ <=> N-Acetyl-L-glutamate 5-phosphate + NADPH + H+ (R03443, EC 1.2.1.38). Catalysed by N-acetyl-gamma-glutamyl-phosphate reductase: argC (T8A63_09970).
N-Acetyl-L-glutamate 5-semialdehyde => N-Acetylornithine. N-Acetylornithine + 2-Oxoglutarate <=> N-Acetyl-L-glutamate 5-semialdehyde + L-Glutamate (R02283, EC 2.6.1.11). Catalysed by acetylornithine/N-succinyldiaminopimelate aminotransferase: T8A63_12970.
(R)-2-Methylmalate => 2-Methylmaleate. (R)-2-Methylmalate <=> 2-Methylmaleate + H2O (R03896, EC 4.2.1.35). Catalysed by 3-isopropylmalate/(R)-2-methylmalate dehydratase small subunit: leuD (T8A63_01530).
2-Methylmaleate => D-erythro-3-Methylmalate. 2-Methylmaleate + H2O <=> D-erythro-3-Methylmalate (R03898, EC 4.2.1.35). Catalysed by 3-isopropylmalate/(R)-2-methylmalate dehydratase small subunit: leuD.
D-erythro-3-Methylmalate => 2-Oxobutanoate. 2-Oxobutanoate + CO2 + NADH + H+ <=> D-erythro-3-Methylmalate + NAD+ (R00994, EC 1.1.1.85). Catalysed by 3-isopropylmalate dehydrogenase: leuB (T8A63_01515).
alpha-Isopropylmalate => 2-Isopropylmaleate. alpha-Isopropylmalate <=> 2-Isopropylmaleate + H2O (R03968, EC 4.2.1.33). Catalysed by 3-isopropylmalate/(R)-2-methylmalate dehydratase small subunit: leuD.
2-Isopropylmaleate => (2R,3S)-3-Isopropylmalate. (2R,3S)-3-Isopropylmalate <=> 2-Isopropylmaleate + H2O (R04001, EC 4.2.1.33). Catalysed by 3-isopropylmalate/(R)-2-methylmalate dehydratase small subunit: leuD.
(2R,3S)-3-Isopropylmalate => (2S)-2-Isopropyl-3-oxosuccinate. (2R,3S)-3-Isopropylmalate + NAD+ <=> (2S)-2-Isopropyl-3-oxosuccinate + NADH + H+ (R04426, EC 1.1.1.85). Catalysed by 3-isopropylmalate dehydrogenase: leuB.
2-Oxoglutarate => Succinyl-CoA. 2-Oxoglutarate + CoA + NAD+ <=> Succinyl-CoA + CO2 + NADH + H+ (R08549, EC 1.2.1.105). Catalysed by dihydrolipoyl dehydrogenase: lpdA (T8A63_10250), lpdA (T8A63_13875).
2-Oxoadipate => Glutaryl-CoA. 2-Oxoadipate + CoA + NAD+ <=> Glutaryl-CoA + CO2 + NADH + H+ (R01933, EC 1.2.1.-). Catalysed by dihydrolipoyl dehydrogenase: lpdA.
Pyruvate => Acetyl-CoA. Pyruvate + CoA + NAD+ <=> Acetyl-CoA + CO2 + NADH + H+ (R00209, EC 1.2.1.104). Catalysed by pyruvate dehydrogenase E1 component subunit alpha: pdhA (T8A63_10320); pyruvate dehydrogenase E1 component subunit beta: T8A63_10330; dihydrolipoyl dehydrogenase: lpdA.
3-Methyl-2-oxobutanoic acid => 2-Methylpropanoyl-CoA. 3-Methyl-2-oxobutanoic acid + CoA + NAD+ <=> 2-Methylpropanoyl-CoA + CO2 + NADH + H+ (R01210, EC 1.2.1.25). Catalysed by dihydrolipoyl dehydrogenase: lpdA.
(S)-3-Methyl-2-oxopentanoic acid => (S)-2-Methylbutanoyl-CoA. (S)-3-Methyl-2-oxopentanoic acid + CoA + NAD+ <=> (S)-2-Methylbutanoyl-CoA + CO2 + NADH + H+ (R03171, EC 1.2.1.25). Catalysed by dihydrolipoyl dehydrogenase: lpdA.
alpha-Isopropylmalate => (2R,3S)-3-Isopropylmalate. (2R,3S)-3-Isopropylmalate <=> alpha-Isopropylmalate (R10170, EC 4.2.1.33). Catalysed by 3-isopropylmalate/(R)-2-methylmalate dehydratase small subunit: leuD.
(2R,3S)-3-Isopropylmalate => 4-Methyl-2-oxopentanoate. (2R,3S)-3-Isopropylmalate + NAD+ <=> 4-Methyl-2-oxopentanoate + CO2 + NADH + H+ (R10052, EC 1.1.1.85). Catalysed by 3-isopropylmalate dehydrogenase: leuB.
4-Methyl-2-oxopentanoate => 3-Methylbutanoyl-CoA. 4-Methyl-2-oxopentanoate + CoA + NAD+ <=> 3-Methylbutanoyl-CoA + CO2 + NADH + H+ (R01651, EC 1.2.1.25). Catalysed by dihydrolipoyl dehydrogenase: lpdA.

[Modules complete in this genome]
Citrate cycle, first carbon oxidation, oxaloacetate => 2-oxoglutarate (M00010)
